One subsystem of AGORA2 Sarcina nov ERR1022421, a genome-scale metabolic model of Sarcina nov ERR1022421, version 2.01: 6 reactions and 22 genes.

1. glutamate racemase, EC 5.1.1.3
   D-Glutamate <=> L-glutamate  (cytosol)
   Genes: ERR1022421.contigs.RAST.CDS.3883 or ERR1022421.contigs.RAST.CDS.933

2. Glutamine Synthetase, EC 6.3.1.2
   ATP + L-glutamate + Ammonium => ADP + L-glutamine + proton + hydrogenphosphate  (cytosol)
   Genes: ERR1022421.contigs.RAST.CDS.3881 or (ERR1022421.contigs.RAST.CDS.333 or ERR1022421.contigs.RAST.CDS.1237)

3. glutaminase, EC 1.4.1.13, 1.4.7.1, 3.5.1.2, 3.5.1.38, 4.3.3.6, 6.3.4.2, 6.3.5.2, 6.3.5.4, 6.3.5.5
   L-glutamine + Water => L-glutamate + Ammonium  (cytosol)
   Genes: (ERR1022421.contigs.RAST.CDS.5230 or ERR1022421.contigs.RAST.CDS.4646) or (ERR1022421.contigs.RAST.CDS.2411 or ERR1022421.contigs.RAST.CDS.5317 or ERR1022421.contigs.RAST.CDS.3617)

4. Glutamate Decarboxylase, EC 4.1.1.15
   L-glutamate + proton => 4-Aminobutanoate + Carbon dioxide  (cytosol)
   Genes: ERR1022421.contigs.RAST.CDS.4650 or ERR1022421.contigs.RAST.CDS.4652

5. glutamate dehydrogenase (NADP), EC 1.4.1.4
   L-glutamate + Water + Nicotinamide adenine dinucleotide phosphate <=> 2-Oxoglutarate + proton + Nicotinamide adenine dinucleotide phosphate - reduced + Ammonium  (cytosol)
   Genes: ERR1022421.contigs.RAST.CDS.2887 or ERR1022421.contigs.RAST.CDS.6488

6. L-Glutamate:NADP+ oxidoreductase (transaminating), EC 1.4.1.13
   2 L-glutamate + Nicotinamide adenine dinucleotide phosphate <=> 2-Oxoglutarate + L-glutamine + proton + Nicotinamide adenine dinucleotide phosphate - reduced  (cytosol)
   Genes: (ERR1022421.contigs.RAST.CDS.3535 or ERR1022421.contigs.RAST.CDS.5089 or ERR1022421.contigs.RAST.CDS.6 or ERR1022421.contigs.RAST.CDS.1324) and (ERR1022421.contigs.RAST.CDS.4139 or ERR1022421.contigs.RAST.CDS.213 or ERR1022421.contigs.RAST.CDS.3899 or ERR1022421.contigs.RAST.CDS.5)

Subsystem: Glutamate metabolism